m9-EX_glc__D_e:10.0Context_Model (extrevaro/e-merlin): Pyruvate metabolism
Organism: Escherichia coli str. K-12 substr. MG1655
7 reactions and 19 genes.
The model file names no subsystems; reactions are grouped by the subsystem or pathway that their identifiers have in BiGG, VMH, KEGG or MetaCyc, so a group may be only a fragment of its pathway.

1. Acetaldehyde dehydrogenase (acetylating), EC 1.2.1.10
   Acetaldehyde + CoA + NAD+ ⇌ Acetyl-CoA + H+ + NADH  (cytosol)
   Genes: mhpF or adhE

2. Pyruvate synthase
   2 Flavodoxin semi oxidized + CoA + Pyruvate ⇌ Acetyl-CoA + 2 Flavodoxin reduced + CO2 + H+  (cytosol)
   Genes: (fldA and ydbK) or (ydbK and fldB)

3. Phosphotransacetylase, EC 2.3.1.8
   Acetyl-CoA + Phosphate ⇌ Acetyl phosphate + CoA  (cytosol)
   Genes: pta or eutD

4. Acetate kinase, EC 2.7.2.1, 2.7.2.15
   Acetate + ATP C10H12N5O13P3 ⇌ Acetyl phosphate + ADP C10H12N5O10P2  (cytosol)
   Genes: purT or ackA or tdcD

5. D-lactate dehydrogenase, EC 1.1.1.28
   NAD+ + D-Lactate ⇌ H+ + NADH + Pyruvate  (cytosol)
   Genes: ldhA or dld

6. Pyruvate formate lyase, EC 2.3.1.54
   CoA + Pyruvate → Acetyl-CoA + Formate  (cytosol)
   Genes: (pflA and pflB) or (pflA and tdcE) or (pflD and pflC) or (pflA and pflB and grcA)

7. Oxaloacetate decarboxylase, EC 1.1.1.38, 1.1.1.40, 4.1.1.3
   H+ + Oxaloacetate → CO2 + Pyruvate  (cytosol)
   Genes: eda

Genes: mhpF, adhE, purT, ackA, tdcD, ldhA, dld, eda, pflA, pflB, tdcE, pflD, pflC, grcA, fldA, ydbK, fldB, pta, eutD